A KEGG organism pathway
Organism: Flagellatimonas centrodinii (Prokaryotes > Bacteria > other Gammaproteobacteria > Flagellatimonas) (part 6 of 7)
Projected from a reference pathway through KEGG orthologs, so not all of it need apply to this organism.

Further reactions:
Mandelonitrile <=> Prunasin. Prunasin + H2O <=> Mandelonitrile + D-Glucose (R02558, EC 3.2.1.21). Catalysed by beta-glucosidase: JN531_013290.
Prunasin <=> Amygdalin. Prunasin + D-Glucose <=> Amygdalin + H2O (R02985, EC 3.2.1.21). Catalysed by beta-glucosidase: JN531_013290.
Quercetin <=> Isoquercitrin. Isoquercitrin + H2O <=> Quercetin + beta-D-Glucose (R13065, EC 3.2.1.21). Catalysed by beta-glucosidase: JN531_013290.
4-Coumaryl alcohol <=> p-Hydroxyphenyl lignin (R04007, EC 1.11.1.21). Catalysed by catalase-peroxidase: katG.
Coniferyl alcohol <=> Guaiacyl lignin (R02596, EC 1.11.1.21). Catalysed by catalase-peroxidase: katG.
Sinapyl alcohol <=> Syringyl lignin (R03919, EC 1.11.1.21). Catalysed by catalase-peroxidase: katG.
Itaconate <=> Itaconyl-CoA. ATP + Itaconate + CoA <=> ADP + Orthophosphate + Itaconyl-CoA (R02404, EC 6.2.1.5). Catalysed by succinyl-CoA synthetase alpha subunit: sucD; succinyl-CoA synthetase beta subunit: sucC.
GTP <=> Guanosine 3'-diphosphate 5'-triphosphate. ATP + GTP <=> AMP + Guanosine 3'-diphosphate 5'-triphosphate (R00429, EC 2.7.6.5). Catalysed by GTP diphosphokinase / guanosine-3',5'-bis(diphosphate) 3'-diphosphatase: JN531_009815.
Guanosine 3'-diphosphate 5'-triphosphate <=> Guanosine 3',5'-bis(diphosphate). Guanosine 3'-diphosphate 5'-triphosphate + H2O <=> Guanosine 3',5'-bis(diphosphate) + Orthophosphate (R03409, EC 3.6.1.11, 3.6.1.40). Catalysed by exopolyphosphatase / guanosine-5'-triphosphate,3'-diphosphate pyrophosphatase: JN531_007295.
Guanosine 3',5'-bis(diphosphate) <=> GDP. Guanosine 3',5'-bis(diphosphate) + H2O <=> GDP + Diphosphate (R00336, EC 3.1.7.2). Catalysed by GTP diphosphokinase / guanosine-3',5'-bis(diphosphate) 3'-diphosphatase: JN531_009815.
GDP <=> GTP. GTP + Pyruvate <=> GDP + Phosphoenolpyruvate (R00430, EC 2.7.1.40). Catalysed by pyruvate kinase: pyk.
GTP <=> 3',5'-Cyclic GMP. GTP <=> 3',5'-Cyclic GMP + Diphosphate (R00434, EC 4.6.1.1). Catalysed by adenylate cyclase: JN531_000520, JN531_002750, JN531_004635, JN531_005290, JN531_015870.
Guanine <=> GMP. GMP + Diphosphate <=> Guanine + 5-Phospho-alpha-D-ribose 1-diphosphate (R01229, EC 2.4.2.8). Catalysed by hypoxanthine phosphoribosyltransferase: JN531_015855.
Xanthine <=> Xanthosine 5'-phosphate. Xanthosine 5'-phosphate + Diphosphate <=> Xanthine + 5-Phospho-alpha-D-ribose 1-diphosphate (R02142, EC 2.4.2.8). Catalysed by hypoxanthine phosphoribosyltransferase: JN531_015855.
Xanthosine 5'-phosphate <=> Xanthosine. Xanthosine 5'-phosphate + H2O <=> Xanthosine + Orthophosphate (R02719, EC 3.1.3.5). Catalysed by 5'-nucleotidase: JN531_013495; 5'/3'-nucleotidase: surE.
Xanthosine <=> Xanthine. Xanthosine + Orthophosphate <=> Xanthine + alpha-D-Ribose 1-phosphate (R02297, EC 2.4.2.1). Catalysed by purine/pyrimidine-nucleoside phosphorylase: JN531_015050.
dGTP <=> dGMP. dGTP + H2O <=> dGMP + Diphosphate (R01855, EC 3.6.1.-). Catalysed by XTP/dITP diphosphohydrolase: rdgB (JN531_006425).
dGTP <=> Deoxyguanosine. dGTP + H2O <=> Deoxyguanosine + Triphosphate (R01856, EC 3.1.5.1). Catalysed by dGTPase: JN531_006065.
Deoxyguanosine <=> dGMP. dGMP + H2O <=> Deoxyguanosine + Orthophosphate (R01968, EC 3.1.3.5). Catalysed by 5'-nucleotidase: JN531_013495; 5'/3'-nucleotidase: surE.
Dihydrofolate <=> Folate. Dihydrofolate + NAD+ <=> Folate + NADH + H+ (R02235, EC 1.5.1.3). Catalysed by dihydrofolate reductase: JN531_010115.
Folate <=> Tetrahydrofolate. Tetrahydrofolate + 2 NAD+ <=> Folate + 2 NADH + 2 H+ (R00937, EC 1.5.1.3). Catalysed by dihydrofolate reductase: JN531_010115.
Tetrahydrofolate <=> 10-Formyltetrahydrofolate. 10-Formyltetrahydrofolate + H2O <=> Formate + Tetrahydrofolate (R00944, EC 3.5.1.10). Catalysed by formyltetrahydrofolate deformylase: purU (JN531_000220).
Folinic acid <=> 5,10-Methenyltetrahydrofolate. ATP + Folinic acid + H+ <=> ADP + Orthophosphate + 5,10-Methenyltetrahydrofolate (R02301, EC 6.3.3.2). Catalysed by 5-formyltetrahydrofolate cyclo-ligase: JN531_010325.
Tetrahydrofolate <=> 10-Formyltetrahydrofolate. L-Methionyl-tRNA + 10-Formyltetrahydrofolate <=> Tetrahydrofolate + N-Formylmethionyl-tRNA (R03940, EC 2.1.2.9). Catalysed by methionyl-tRNA formyltransferase: fmt (JN531_008135).
Tetrahydrofolate <=> 5,10-Methenyltetrahydrofolate. 5'-Phosphoribosylglycinamide + 5,10-Methenyltetrahydrofolate + H2O <=> 5'-Phosphoribosyl-N-formylglycinamide + Tetrahydrofolate (R04326, EC 2.1.2.2). Catalysed by phosphoribosylglycinamide formyltransferase 1: purN.
Folate <=> Tetrahydrofolate. Tetrahydrofolate + 2 NADP+ <=> Folate + 2 NADPH + 2 H+ (R00940, EC 1.5.1.3). Catalysed by dihydrofolate reductase: JN531_010115.
Dihydrofolate <=> Folate. Dihydrofolate + NADP+ <=> Folate + NADPH + H+ (R02236, EC 1.5.1.3). Catalysed by dihydrofolate reductase: JN531_010115.
P1,P4-Bis(5'-adenosyl)tetraphosphate <=> ADP. P1,P4-Bis(5'-adenosyl)tetraphosphate + H2O <=> 2 ADP (R00125, EC 3.6.1.41). Catalysed by bis(5'-nucleosyl)-tetraphosphatase (symmetrical): JN531_009410.
AMP <=> Adenosine. ATP + Adenosine <=> ADP + AMP (R00185, EC 2.7.1.20). Catalysed by adenosine kinase: JN531_010095.
Adenosine <=> Adenine. Adenosine + Orthophosphate <=> Adenine + alpha-D-Ribose 1-phosphate (R01561, EC 2.4.2.1). Catalysed by purine-nucleoside/S-methyl-5'-thioadenosine phosphorylase / adenosine deaminase: pgeF; purine/pyrimidine-nucleoside phosphorylase: JN531_015050.
ATP <=> 3',5'-Cyclic AMP. ATP <=> 3',5'-Cyclic AMP + Diphosphate (R00089, EC 4.6.1.1). Catalysed by adenylate cyclase: JN531_000520, JN531_002750, JN531_004635, JN531_005290, JN531_015870.
dATP <=> dADP. dATP + Pyruvate <=> dADP + Phosphoenolpyruvate (R01138, EC 2.7.1.40). Catalysed by pyruvate kinase: pyk.
dADP <=> dAMP. ATP + dAMP <=> ADP + dADP (R01547, EC 2.7.4.3). Catalysed by adenylate kinase: JN531_002635.
dAMP <=> Deoxyadenosine. dAMP + H2O <=> Deoxyadenosine + Orthophosphate (R02088, EC 3.1.3.5). Catalysed by 5'-nucleotidase: JN531_013495; 5'/3'-nucleotidase: surE.
Cob(I)yrinate a,c diamide <=> Adenosyl cobyrinate a,c diamide. Cob(I)yrinate a,c diamide + ATP <=> Adenosyl cobyrinate a,c diamide + Triphosphate (R05220, EC 2.5.1.17). Catalysed by cob(I)alamin adenosyltransferase: JN531_008785.
IMP <=> Hypoxanthine. IMP + Diphosphate <=> Hypoxanthine + 5-Phospho-alpha-D-ribose 1-diphosphate (R01132, EC 2.4.2.8). Catalysed by hypoxanthine phosphoribosyltransferase: JN531_015855.
Dimethylallyl diphosphate <=> tRNA containing 6-isopentenyladenosine. Dimethylallyl diphosphate + tRNA adenine <=> Diphosphate + tRNA containing 6-isopentenyladenosine (R01122, EC 2.5.1.75). Catalysed by tRNA dimethylallyltransferase: miaA (JN531_011570).
3-Methyl-2-oxobutanoic acid <=> L-Valine. L-Valine + H2O + NAD+ <=> 3-Methyl-2-oxobutanoic acid + Ammonia + NADH + H+ (R01434, EC 1.4.1.9). Catalysed by leucine dehydrogenase: JN531_009900.
(S)-3-Methyl-2-oxopentanoic acid <=> L-Isoleucine. L-Isoleucine + NAD+ + H2O <=> (S)-3-Methyl-2-oxopentanoic acid + Ammonia + NADH + H+ (R02196, EC 1.4.1.9). Catalysed by leucine dehydrogenase: JN531_009900.
D-Fructose <=> D-Fructose 6-phosphate. ATP + D-Fructose <=> ADP + D-Fructose 6-phosphate (R00760, EC 2.7.1.4). Catalysed by fructokinase: JN531_002660.
D-Fructose 1-phosphate <=> Glycerone phosphate. D-Fructose 1-phosphate <=> Glycerone phosphate + D-Glyceraldehyde (R02568, EC 4.1.2.13). Catalysed by fructose-bisphosphate aldolase, class I: JN531_013490.
D-Mannose <=> D-Mannose 6-phosphate. Protein N(pi)-phospho-L-histidine + D-Mannose <=> Protein histidine + D-Mannose 6-phosphate (R02630, EC 2.7.1.191). Catalysed by mannose PTS system EIIA component: JN531_009225.
CTP <=> CMP. CTP + H2O <=> CMP + Diphosphate (R00515, EC 3.6.1.-). Catalysed by nucleoside triphosphate pyrophosphatase: JN531_003585.
CMP <=> Cytidine. CMP + H2O <=> Cytidine + Orthophosphate (R00511, EC 3.1.3.5). Catalysed by 5'-nucleotidase: JN531_013495; 5'/3'-nucleotidase: surE.
Cytidine <=> Cytosine. Cytidine + Orthophosphate <=> Cytosine + alpha-D-Ribose 1-phosphate (R02296, EC 2.4.2.2). Catalysed by purine/pyrimidine-nucleoside phosphorylase: JN531_015050.
CDP <=> CMP. ATP + CMP <=> ADP + CDP (R00512, EC 2.7.4.25). Catalysed by CMP/dCMP kinase: cmk (JN531_015255).
dCTP <=> dUTP. dCTP + H2O <=> dUTP + Ammonia (R02325, EC 3.5.4.13). Catalysed by dCTP deaminase: dcd (JN531_001565).
dUDP <=> dUMP. ATP + dUMP <=> ADP + dUDP (R02098, EC 2.7.4.9). Catalysed by dTMP kinase: tmk.
L-Serine <=> 5,10-Methylenetetrahydromethanopterin. L-Serine + 5,6,7,8-Tetrahydromethanopterin <=> 5,10-Methylenetetrahydromethanopterin + Glycine + H2O (R09099, EC 2.1.2.1). Catalysed by glycine hydroxymethyltransferase: JN531_013910.
N-Acetyl-D-glucosamine <=> N-Acetyl-alpha-D-glucosamine 1-phosphate. N-Acetyl-D-glucosamine + ATP <=> N-Acetyl-alpha-D-glucosamine 1-phosphate + ADP (R08968, EC 2.7.1.162, 2.7.1.-). Catalysed by N-acetylmuramate 1-kinase: JN531_009560.
Chitobiose <=> N-Acetyl-D-glucosamine. Chitobiose + H2O <=> 2 N-Acetyl-D-glucosamine (R00022, EC 3.2.1.52). Catalysed by beta-N-acetylhexosaminidase: nagZ (JN531_015860).
Uroporphyrinogen I <=> Coproporphyrinogen I. Uroporphyrinogen I <=> Coproporphyrinogen I + 4 CO2 (R04972, EC 4.1.1.37). Catalysed by uroporphyrinogen decarboxylase: hemE.
Heme <=> Heme O. Heme + H2O + trans,trans-Farnesyl diphosphate <=> Heme O + Diphosphate (R07411, EC 2.5.1.141). Catalysed by heme o synthase: cyoE (JN531_002390).
Heme O <=> Heme A. Heme O + H2O + 2 Acceptor <=> Heme A + 2 Reduced acceptor (R07412, EC 1.17.99.9). Catalysed by heme a synthase: JN531_002395.
Hydroxyproline <=> L-1-Pyrroline-3-hydroxy-5-carboxylate. Hydroxyproline + NAD+ <=> L-1-Pyrroline-3-hydroxy-5-carboxylate + NADH + H+ (R03291, EC 1.5.1.2). Catalysed by pyrroline-5-carboxylate reductase: proC.
Hydroxyproline <=> L-1-Pyrroline-3-hydroxy-5-carboxylate. Hydroxyproline + NADP+ <=> L-1-Pyrroline-3-hydroxy-5-carboxylate + NADPH + H+ (R03293, EC 1.5.1.2). Catalysed by pyrroline-5-carboxylate reductase: proC.
alpha-D-Ribose 1-phosphate <=> D-Ribose 5-phosphate (R01057, EC 5.4.2.2). Catalysed by phosphoglucomutase: JN531_011935.
UMP <=> UTP. UTP + H2O <=> UMP + Diphosphate (R00662, EC 3.6.1.-). Catalysed by nucleoside triphosphate pyrophosphatase: JN531_003585.
UMP <=> Uridine. UMP + H2O <=> Uridine + Orthophosphate (R00963, EC 3.1.3.5). Catalysed by 5'-nucleotidase: JN531_013495; 5'/3'-nucleotidase: surE.
Thiamin diphosphate <=> Thiamin monophosphate. Thiamin diphosphate + H2O <=> Thiamin monophosphate + Orthophosphate (R00615, EC 3.6.1.-). Catalysed by ribosome biogenesis GTPase / thiamine phosphate phosphatase: rsgA.
Thiamin diphosphate <=> Thiamin triphosphate. Thiamin diphosphate + ADP <=> Thiamin triphosphate + AMP (R11319, EC 2.7.4.3). Catalysed by adenylate kinase: JN531_002635.
Inositol 1-phosphate <=> myo-Inositol. Inositol 1-phosphate + H2O <=> myo-Inositol + Orthophosphate (R01185, EC 3.1.3.25). Catalysed by myo-inositol-1(or 4)-monophosphatase: JN531_010800.
Menaquinone <=> Menaquinol. Menaquinone + H+ + NADH <=> Menaquinol + NAD+ (R02964, EC 1.6.5.2). Catalysed by NAD(P)H dehydrogenase (quinone): wrbA (JN531_010715).
3,4-Dihydroxybenzoate <=> 4-Carboxy-2-hydroxymuconate semialdehyde. 3,4-Dihydroxybenzoate + Oxygen <=> 4-Carboxy-2-hydroxymuconate semialdehyde (R01632, EC 1.13.11.8). Catalysed by protocatechuate 4,5-dioxygenase, beta chain: JN531_005665.
2-Polyprenyl-6-methoxyphenol <=> 2-Polyprenyl-6-methoxy-1,4-benzoquinone. 2-Polyprenyl-6-methoxyphenol + Oxygen <=> 2-Polyprenyl-6-methoxy-1,4-benzoquinone + H2O (R08773, EC 1.14.13.-). Catalysed by 2-octaprenyl-6-methoxyphenol hydroxylase: ubiH.
2-Polyprenyl-6-methoxy-1,4-benzoquinone <=> 2-Polyprenyl-3-methyl-6-methoxy-1,4-benzoquinone. 2-Polyprenyl-6-methoxy-1,4-benzoquinone + S-Adenosyl-L-methionine <=> 2-Polyprenyl-3-methyl-6-methoxy-1,4-benzoquinone + S-Adenosyl-L-homocysteine (R08774). Catalysed by demethylmenaquinone methyltransferase / 2-methoxy-6-polyprenyl-1,4-benzoquinol methylase: ubiE.
2-Polyprenyl-3-methyl-6-methoxy-1,4-benzoquinone <=> 2-Polyprenyl-3-methyl-5-hydroxy-6-methoxy-1,4-benzoquinone. 2-Polyprenyl-3-methyl-6-methoxy-1,4-benzoquinone + Reduced acceptor + Oxygen <=> 2-Polyprenyl-3-methyl-5-hydroxy-6-methoxy-1,4-benzoquinone + Acceptor + H2O (R08775, EC 1.14.13.-). Catalysed by 3-demethoxyubiquinol 3-hydroxylase: JN531_010695; 3-demethoxyubiquinol 3-hydroxylase: coq7.
Links Ubiquinol and Ubiquinone. 2 Ubiquinol + Oxygen + 4 H+ <=> 2 Ubiquinone + 2 H2O + 4 H+ (R11325, EC 7.1.1.7). Catalysed by cytochrome bd ubiquinol oxidase subunit I: JN531_005245; cytochrome bd ubiquinol oxidase subunit II: cydB (JN531_005250).
meso-2,6-Diaminoheptanedioate <=> UDP-N-acetylmuramoyl-L-alanyl-gamma-D-glutamyl-meso-2,6-diaminopimelate. ATP + UDP-N-acetylmuramoyl-L-alanyl-D-glutamate + meso-2,6-Diaminoheptanedioate <=> ADP + Orthophosphate + UDP-N-acetylmuramoyl-L-alanyl-gamma-D-glutamyl-meso-2,6-diaminopimelate (R02788, EC 6.3.2.13). Catalysed by UDP-N-acetylmuramoyl-L-alanyl-D-glutamate--2,6-diaminopimelate ligase: JN531_002200.
UDP-N-acetylmuramoyl-L-alanyl-gamma-D-glutamyl-meso-2,6-diaminopimelate <=> UDP-N-acetylmuramoyl-L-alanyl-D-glutamyl-6-carboxy-L-lysyl-D-alanyl-D-alanine. ATP + UDP-N-acetylmuramoyl-L-alanyl-gamma-D-glutamyl-meso-2,6-diaminopimelate + D-Alanyl-D-alanine <=> ADP + Orthophosphate + UDP-N-acetylmuramoyl-L-alanyl-D-glutamyl-6-carboxy-L-lysyl-D-alanyl-D-alanine (R04617, EC 6.3.2.10). Catalysed by UDP-N-acetylmuramoyl-tripeptide--D-alanyl-D-alanine ligase: JN531_002195.
UDP-N-acetylmuramoyl-L-alanyl-D-glutamyl-6-carboxy-L-lysyl-D-alanyl-D-alanine <=> Undecaprenyl-diphospho-N-acetylmuramoyl-L-alanyl-D-glutamyl-meso-2,6-diaminopimeloyl-D-alanyl-D-alanine. UDP-N-acetylmuramoyl-L-alanyl-D-glutamyl-6-carboxy-L-lysyl-D-alanyl-D-alanine + di-trans,poly-cis-Undecaprenyl phosphate <=> UMP + Undecaprenyl-diphospho-N-acetylmuramoyl-L-alanyl-D-glutamyl-meso-2,6-diaminopimeloyl-D-alanyl-D-alanine (R05630, EC 2.7.8.13). Catalysed by phospho-N-acetylmuramoyl-pentapeptide-transferase: mraY (JN531_002190).
Undecaprenyl-diphospho-N-acetylmuramoyl-L-alanyl-D-glutamyl-meso-2,6-diaminopimeloyl-D-alanyl-D-alanine <=> Undecaprenyl-diphospho-N-acetylmuramoyl-(N-acetylglucosamine)-L-alanyl-D-glutamyl-meso-2,6-diaminopimeloyl-D-alanyl-D-alanine. Undecaprenyl-diphospho-N-acetylmuramoyl-L-alanyl-D-glutamyl-meso-2,6-diaminopimeloyl-D-alanyl-D-alanine + UDP-N-acetyl-alpha-D-glucosamine <=> Undecaprenyl-diphospho-N-acetylmuramoyl-(N-acetylglucosamine)-L-alanyl-D-glutamyl-meso-2,6-diaminopimeloyl-D-alanyl-D-alanine + UDP (R05032, EC 2.4.1.227). Catalysed by UDP-N-acetylglucosamine--N-acetylmuramyl-(pentapeptide) pyrophosphoryl-undecaprenol N-acetylglucosamine transferase: murG (JN531_002175).
UDP-glucose <=> Cellulose. UDP-glucose + Cellulose <=> UDP + Cellulose (R02889, EC 2.4.1.12). Catalysed by cellulose synthase (UDP-forming): bcsA (JN531_009520).
Cellobiose <=> D-Glucose. Cellobiose + H2O <=> 2 D-Glucose (R00306, EC 3.2.1.21). Catalysed by beta-glucosidase: JN531_013290.
Cellodextrin <=> Cellobiose. Cellodextrin + (n-2) H2O <=> (n-2) D-Glucose + Cellobiose (R02887, EC 3.2.1.21). Catalysed by beta-glucosidase: JN531_013290.
beta-D-Glucoside <=> D-Glucose. beta-D-Glucoside + H2O <=> D-Glucose + ROH (R03527, EC 3.2.1.21). Catalysed by beta-glucosidase: JN531_013290.
D-Glucuronolactone <=> D-Glucarate. D-Glucuronolactone + NAD+ + 2 H2O <=> D-Glucarate + NADH + H+ (R02957, EC 1.2.1.3). Catalysed by aldehyde dehydrogenase (NAD+): JN531_004910, JN531_006230, JN531_007645, JN531_008650.
O-Succinyl-L-homoserine <=> L-Homocysteine. O-Succinyl-L-homoserine + Hydrogen sulfide <=> L-Homocysteine + Succinate (R01288, EC 2.5.1.-). Catalysed by O-succinylhomoserine sulfhydrylase: JN531_014835.
Indole-3-acetaldehyde <=> Indole-3-acetate. Indole-3-acetaldehyde + NAD+ + H2O <=> Indole-3-acetate + NADH + H+ (R02678, EC 1.2.1.3). Catalysed by aldehyde dehydrogenase (NAD+): JN531_004910, JN531_006230, JN531_007645, JN531_008650.
(Indol-3-yl)acetamide <=> Indole-3-acetate. (Indol-3-yl)acetamide + H2O <=> Indole-3-acetate + Ammonia (R03096, EC 3.5.1.4). Catalysed by amidase: JN531_000880, JN531_010445, JN531_015810.
3-Indoleacetonitrile <=> Indole-3-acetate. 3-Indoleacetonitrile + 2 H2O <=> Indole-3-acetate + Ammonia (R03093, EC 3.5.5.1). Catalysed by nitrilase: JN531_001995.
3-Hydroxyanthranilate <=> Cinnavalininate. 2 3-Hydroxyanthranilate + 4 Oxygen <=> Cinnavalininate + 2 Superoxide + 2 Hydrogen peroxide + 2 H+ (R02670, EC 1.11.1.21). Catalysed by catalase-peroxidase: katG.
Nicotinate D-ribonucleotide <=> Nicotinate D-ribonucleoside. Nicotinate D-ribonucleotide + H2O <=> Nicotinate D-ribonucleoside + Orthophosphate (R03346, EC 3.1.3.5). Catalysed by 5'-nucleotidase: JN531_013495; 5'/3'-nucleotidase: surE.
NAD+ <=> NADP+. ATP + NAD+ <=> ADP + NADP+ (R00104, EC 2.7.1.23). Catalysed by NAD+ kinase: JN531_015080.
NAD+ <=> NADP+. NADPH + NAD+ + H+ <=> NADP+ + NADH + H+ (R13176, EC 7.1.1.1). Catalysed by proton-translocating NAD(P)+ transhydrogenase subunit alpha: JN531_007225, JN531_007230; proton-translocating NAD(P)+ transhydrogenase subunit beta: JN531_007235.
dGDP <=> dGTP. dGTP + Pyruvate <=> dGDP + Phosphoenolpyruvate (R01858, EC 2.7.1.40). Catalysed by pyruvate kinase: pyk.
dGDP <=> dGMP. ATP + dGMP <=> ADP + dGDP (R02090, EC 2.7.4.8). Catalysed by guanylate kinase: gmk.
dCDP <=> dCMP. ATP + dCMP <=> ADP + dCDP (R01665, EC 2.7.4.25). Catalysed by CMP/dCMP kinase: cmk.
4-Methyl-2-oxopentanoate <=> L-Leucine. L-Leucine + H2O + NAD+ <=> 4-Methyl-2-oxopentanoate + Ammonia + NADH + H+ (R01088, EC 1.4.1.9). Catalysed by leucine dehydrogenase: JN531_009900.
1,4-beta-D-Mannan <=> D-Mannose. 1,4-beta-D-Mannan + (n-1) H2O <=> n D-Mannose (R01332, EC 3.2.1.78). Catalysed by mannan endo-1,4-beta-mannosidase: JN531_000205.
L-Alanine <=> D-Alanine (R00401, EC 5.1.1.1). Catalysed by alanine racemase: alr (JN531_011655).
4-Guanidinobutanamide <=> 4-Guanidinobutanoate. 4-Guanidinobutanamide + H2O <=> 4-Guanidinobutanoate + Ammonia (R03180, EC 3.5.1.4). Catalysed by amidase: JN531_000880, JN531_010445, JN531_015810.
Indole <=> L-Tryptophan. L-Serine + Indole <=> L-Tryptophan + H2O (R00674, EC 4.2.1.20). Catalysed by tryptophan synthase alpha chain: trpA; tryptophan synthase beta chain: trpB.
Pyridoxal phosphate <=> Pyridoxamine phosphate. Pyridoxamine phosphate + H2O + Oxygen <=> Pyridoxal phosphate + Ammonia + Hydrogen peroxide (R00277, EC 1.4.3.5). Catalysed by pyridoxamine 5'-phosphate oxidase: pdxH.
Tryptamine <=> Indole-3-acetaldehyde. Tryptamine + H2O + Oxygen <=> Indole-3-acetaldehyde + Ammonia + Hydrogen peroxide (R02173, EC 1.4.3.4). Catalysed by monoamine oxidase: JN531_006880.
Androstenedione <=> Androsta-1,4-diene-3,17-dione. Androstenedione + Acceptor <=> Androsta-1,4-diene-3,17-dione + Reduced acceptor (R09884, EC 1.3.99.4). Catalysed by 3-oxosteroid 1-dehydrogenase: JN531_005735.
Androsta-1,4-diene-3,17-dione <=> 9alpha-Hydroxyandrosta-1,4-diene-3,17-dione. Androsta-1,4-diene-3,17-dione + 2 Reduced ferredoxin + 2 H+ + Oxygen <=> 9alpha-Hydroxyandrosta-1,4-diene-3,17-dione + 2 Oxidized ferredoxin + H2O (R09860, EC 1.14.15.30). Catalysed by 3-ketosteroid 9alpha-monooxygenase subunit A: JN531_005745, JN531_007625.
3-Hydroxy-9,10-secoandrosta-1,3,5(10)-triene-9,17-dione <=> 3,4-Dihydroxy-9,10-secoandrosta-1,3,5(10)-triene-9,17-dione. 3-Hydroxy-9,10-secoandrosta-1,3,5(10)-triene-9,17-dione + Reduced FMN + Oxygen <=> 3,4-Dihydroxy-9,10-secoandrosta-1,3,5(10)-triene-9,17-dione + FMN + H2O (R09819, EC 1.14.14.12). Catalysed by 3-hydroxy-9,10-secoandrosta-1,3,5(10)-triene-9,17-dione monooxygenase: JN531_005740.
3,4-Dihydroxy-9,10-secoandrosta-1,3,5(10)-triene-9,17-dione <=> 3-Hydroxy-5,9,17-trioxo-4,5:9,10-disecoandrosta-1(10),2-dien-4-oate. 3,4-Dihydroxy-9,10-secoandrosta-1,3,5(10)-triene-9,17-dione + Oxygen <=> 3-Hydroxy-5,9,17-trioxo-4,5:9,10-disecoandrosta-1(10),2-dien-4-oate (R04597, EC 1.13.11.25). Catalysed by 3,4-dihydroxy-9,10-secoandrosta-1,3,5(10)-triene-9,17-dione 4,5-dioxygenase: JN531_005450.
3-Hydroxy-5,9,17-trioxo-4,5:9,10-disecoandrosta-1(10),2-dien-4-oate <=> 3-[(3aS,4S,7aS)-7a-Methyl-1,5-dioxo-octahydro-1H-inden-4-yl]propanoate. 3-Hydroxy-5,9,17-trioxo-4,5:9,10-disecoandrosta-1(10),2-dien-4-oate + H2O <=> 3-[(3aS,4S,7aS)-7a-Methyl-1,5-dioxo-octahydro-1H-inden-4-yl]propanoate + (2Z,4Z)-2-Hydroxyhexa-2,4-dienoate (R09883, EC 3.7.1.17). Catalysed by 4,5:9,10-diseco-3-hydroxy-5,9,17-trioxoandrosta-1(10),2-diene-4-oate hydrolase: JN531_005825.
3-[(3aS,4S,7aS)-7a-Methyl-1,5-dioxo-octahydro-1H-inden-4-yl]propanoate <=> 3-[(3aS,4S,7aS)-7a-Methyl-1,5-dioxo-octahydro-1H-inden-4-yl]propanoyl-CoA. ATP + 3-[(3aS,4S,7aS)-7a-Methyl-1,5-dioxo-octahydro-1H-inden-4-yl]propanoate + CoA <=> AMP + Diphosphate + 3-[(3aS,4S,7aS)-7a-Methyl-1,5-dioxo-octahydro-1H-inden-4-yl]propanoyl-CoA (R10769, EC 6.2.1.41). Catalysed by HIP---CoA ligase: JN531_005465.
Thymine <=> Thymidine. Thymidine + Orthophosphate <=> Thymine + 2-Deoxy-D-ribose 1-phosphate (R01570, EC 2.4.2.2). Catalysed by purine/pyrimidine-nucleoside phosphorylase: JN531_015050.
dTTP <=> dTMP. dTTP + H2O <=> dTMP + Diphosphate (R11323, EC 3.6.1.-). Catalysed by nucleoside triphosphate pyrophosphatase: JN531_003585.
Thymidine <=> dTMP. dTMP + H2O <=> Thymidine + Orthophosphate (R01569, EC 3.1.3.5). Catalysed by 5'-nucleotidase: JN531_013495; 5'/3'-nucleotidase: surE.
7,8-Diaminononanoate <=> 8-Amino-7-(carboxyamino)nonanoate. 7,8-Diaminononanoate + CO2 <=> 8-Amino-7-(carboxyamino)nonanoate (R12933, EC 6.3.3.3). Catalysed by dethiobiotin synthetase: bioD.
3-Hydroxypimeloyl-CoA <=> 3-Oxopimeloyl-CoA. 3-Hydroxypimeloyl-CoA + NAD+ <=> 3-Oxopimeloyl-CoA + NADH + H+ (R05305, EC 1.1.1.35). Catalysed by 3-hydroxyacyl-CoA dehydrogenase / enoyl-CoA hydratase / 3-hydroxybutyryl-CoA epimerase: JN531_010865; 3-hydroxyacyl-CoA dehydrogenase / enoyl-CoA hydratase / 3-hydroxybutyryl-CoA epimerase / enoyl-CoA isomerase: fadB.
3-Oxopimeloyl-CoA <=> Glutaryl-CoA. 3-Oxopimeloyl-CoA + CoA <=> Glutaryl-CoA + Acetyl-CoA (R05586, EC 2.3.1.16). Catalysed by acetyl-CoA acyltransferase: fadA.
Biotin <=> Biotinyl-5'-AMP. ATP + Biotin <=> Diphosphate + Biotinyl-5'-AMP (R01074, EC 6.3.4.15). Catalysed by BirA family transcriptional regulator, biotin operon repressor / biotin---[acetyl-CoA-carboxylase] ligase: JN531_008950.
Biotinyl-5'-AMP <=> Holo-[carboxylase]. Biotinyl-5'-AMP + Apo-[carboxylase] <=> AMP + Holo-[carboxylase] (R05145, EC 6.3.4.15). Catalysed by BirA family transcriptional regulator, biotin operon repressor / biotin---[acetyl-CoA-carboxylase] ligase: JN531_008950.
Urea <=> Urea-1-carboxylate. ATP + Urea + HCO3- <=> ADP + Orthophosphate + Urea-1-carboxylate (R00774, EC 6.3.4.6). Catalysed by urea/guanidine carboxylase: uca (JN531_004965), uca (JN531_005950).
Urea-1-carboxylate <=> CO2. Urea-1-carboxylate + H2O <=> 2 CO2 + 2 Ammonia (R00005, EC 3.5.1.54). Catalysed by allophanate hydrolase: atzF (JN531_004970).
HCO3- <=> CO2. HCO3- + H+ <=> CO2 + H2O (R10092, EC 4.2.1.1). Catalysed by carbonic anhydrase: JN531_013375, JN531_013960.
S-Adenosyl-L-homocysteine <=> S-Inosyl-L-homocysteine. S-Adenosyl-L-homocysteine + H2O <=> S-Inosyl-L-homocysteine + Ammonia (R00193, EC 3.5.4.28). Catalysed by 5-methylthioadenosine/S-adenosylhomocysteine deaminase: JN531_015315.
7,8-Dihydrobiopterin <=> Biopterin. 7,8-Dihydrobiopterin + NADP+ <=> Biopterin + NADPH + H+ (R12644, EC 1.5.1.33). Catalysed by pteridine reductase: JN531_007270.
Tetrahydrobiopterin <=> Biopterin. Tetrahydrobiopterin + 2 NADP+ <=> Biopterin + 2 NADPH + 2 H+ (R01812, EC 1.5.1.33). Catalysed by pteridine reductase: JN531_007270.
4a-Hydroxytetrahydrobiopterin <=> Dihydrobiopterin. 4a-Hydroxytetrahydrobiopterin <=> Dihydrobiopterin + H2O (R04734, EC 4.2.1.96). Catalysed by 4a-hydroxytetrahydrobiopterin dehydratase: JN531_011830.
Tetrahydrobiopterin <=> 7,8-Dihydrobiopterin. Tetrahydrobiopterin + NADP+ <=> 7,8-Dihydrobiopterin + NADPH + H+ (R11765, EC 1.5.1.3, 1.5.1.33). Catalysed by dihydrofolate reductase: JN531_010115; pteridine reductase: JN531_007270.
O-Acetyl-L-serine <=> S-Sulfo-L-cysteine. O-Acetyl-L-serine + Thiosulfate <=> S-Sulfo-L-cysteine + Acetate (R03132, EC 2.5.1.144). Catalysed by S-sulfo-L-cysteine synthase (O-acetyl-L-serine-dependent): cysM (JN531_015880).
Naringenin <=> Naringenin 7-O-beta-D-glucoside. Naringenin 7-O-beta-D-glucoside + H2O <=> Naringenin + beta-D-Glucose (R13081, EC 3.2.1.21). Catalysed by beta-glucosidase: JN531_013290.
Tyramine <=> 4-Hydroxyphenylacetaldehyde. Tyramine + H2O + Oxygen <=> 4-Hydroxyphenylacetaldehyde + Ammonia + Hydrogen peroxide (R02382, EC 1.4.3.4). Catalysed by monoamine oxidase: JN531_006880.
(S)-4-Hydroxymandelonitrile <=> Dhurrin. Dhurrin + H2O <=> (S)-4-Hydroxymandelonitrile + beta-D-Glucose (R10035, EC 3.2.1.21). Catalysed by beta-glucosidase: JN531_013290.
S-(Hydroxymethyl)glutathione <=> S-Formylglutathione. S-(Hydroxymethyl)glutathione + NAD+ <=> S-Formylglutathione + NADH + H+ (R06983, EC 1.1.1.284). Catalysed by S-(hydroxymethyl)glutathione dehydrogenase / alcohol dehydrogenase: JN531_016115.
S-Formylglutathione <=> Formate. S-Formylglutathione + H2O <=> Formate + Glutathione (R00527, EC 3.1.2.12). Catalysed by S-formylglutathione hydrolase: fghA (JN531_016120).
Methylamine <=> N-Methyl-L-glutamate. Methylamine + L-Glutamate <=> Ammonia + N-Methyl-L-glutamate (R01586, EC 2.1.1.21). Catalysed by methylamine---glutamate N-methyltransferase subunit C: JN531_004575.
Molybdoenzyme molybdenum cofactor <=> Guanylyl molybdenum cofactor. Molybdoenzyme molybdenum cofactor + GTP <=> Guanylyl molybdenum cofactor + Diphosphate (R11581, EC 2.7.7.77). Catalysed by molybdenum cofactor guanylyltransferase: mobA (JN531_004720).
Dopamine <=> 3,4-Dihydroxyphenylacetaldehyde. Dopamine + H2O + Oxygen <=> 3,4-Dihydroxyphenylacetaldehyde + Ammonia + Hydrogen peroxide (R04300, EC 1.4.3.4). Catalysed by monoamine oxidase: JN531_006880.
3-Methoxytyramine <=> 3-Methoxy-4-hydroxyphenylacetaldehyde. 3-Methoxytyramine + H2O + Oxygen <=> 3-Methoxy-4-hydroxyphenylacetaldehyde + Hydrogen peroxide + Ammonia (R04890, EC 1.4.3.4). Catalysed by monoamine oxidase: JN531_006880.
Propanoate <=> Propanoyl-CoA. ATP + Propanoate + CoA <=> AMP + Diphosphate + Propanoyl-CoA (R00925, EC 6.2.1.1). Catalysed by acetyl-CoA synthetase: acs.
myo-Inositol 4-phosphate <=> myo-Inositol. myo-Inositol 4-phosphate + H2O <=> myo-Inositol + Orthophosphate (R01186, EC 3.1.3.25). Catalysed by myo-inositol-1(or 4)-monophosphatase: JN531_010800.
N-Carbamoylputrescine <=> Putrescine. N-Carbamoylputrescine + H2O <=> Putrescine + CO2 + Ammonia (R01152, EC 3.5.1.53). Catalysed by N-carbamoylputrescine amidase: JN531_001895.
4-Aminobutyraldehyde <=> 4-Aminobutanoate. 4-Aminobutyraldehyde + NADP+ + H2O <=> 4-Aminobutanoate + NADPH + H+ (R01986, EC 1.2.1.3). Catalysed by aldehyde dehydrogenase (NAD+): JN531_004910, JN531_006230, JN531_007645, JN531_008650.
4-Aminobutyraldehyde <=> 4-Aminobutanoate. 4-Aminobutyraldehyde + NAD+ + H2O <=> 4-Aminobutanoate + NADH + H+ (R02549, EC 1.2.1.3). Catalysed by aldehyde dehydrogenase (NAD+): JN531_004910, JN531_006230, JN531_007645, JN531_008650.
L-Noradrenaline <=> 3,4-Dihydroxymandelaldehyde. L-Noradrenaline + H2O + Oxygen <=> 3,4-Dihydroxymandelaldehyde + Ammonia + Hydrogen peroxide (R02532, EC 1.4.3.4). Catalysed by monoamine oxidase: JN531_006880.
3,4-Dihydroxymandelaldehyde <=> L-Adrenaline. L-Adrenaline + H2O + Oxygen <=> 3,4-Dihydroxymandelaldehyde + Methylamine + Hydrogen peroxide (R02919, EC 1.4.3.4). Catalysed by monoamine oxidase: JN531_006880.
L-Metanephrine <=> 3-Methoxy-4-hydroxyphenylglycolaldehyde. L-Metanephrine + H2O + Oxygen <=> 3-Methoxy-4-hydroxyphenylglycolaldehyde + Hydrogen peroxide + Methylamine (R04894, EC 1.4.3.4). Catalysed by monoamine oxidase: JN531_006880.
3,4-Dihydroxymandelaldehyde <=> 3,4-Dihydroxyphenylethyleneglycol. 3,4-Dihydroxyphenylethyleneglycol + NAD+ <=> 3,4-Dihydroxymandelaldehyde + NADH + H+ (R04880, EC 1.1.1.1). Catalysed by S-(hydroxymethyl)glutathione dehydrogenase / alcohol dehydrogenase: JN531_016115.
L-Normetanephrine <=> 3-Methoxy-4-hydroxyphenylglycolaldehyde. L-Normetanephrine + H2O + Oxygen <=> 3-Methoxy-4-hydroxyphenylglycolaldehyde + Ammonia + Hydrogen peroxide (R04893, EC 1.4.3.4). Catalysed by monoamine oxidase: JN531_006880.
N-Methylhydantoin <=> N-Carbamoylsarcosine. ATP + N-Methylhydantoin + 2 H2O <=> ADP + Orthophosphate + N-Carbamoylsarcosine (R03187, EC 3.5.2.14). Catalysed by N-methylhydantoinase A: JN531_009125.

The pathway described above: Metabolic pathways - Flagellatimonas centrodinii
KEGG pathway fce01100
